SGB_010 (petemeng/metagenomics-best-practices): UDP-alpha-D-galactose biosynthesis
Organism: an organism or community that the file does not name
3 reactions and 1 gene.

1. UDPglucose 4-epimerase, EC 5.1.3.2
   UDP-glucose <-> UDP-galactose  (cytosol)
   Genes: SGB_010__k141_21780_43
   MetaNetX MNXR105057

2. UDP-N-acetyl-D-glucosamine 4-epimerase, EC 5.1.3.2
   UDP-N-acetylglucosamine <-> UDP-N-acetyl-D-galactosamine  (cytosol)
   Genes: SGB_010__k141_21780_43
   KEGG R00418; MetaNetX MNXR105027

3. dTDPglucose 4-epimerase, EC 5.1.3.2
   dTDPglucose <-> dTDP-galactose  (cytosol)
   Genes: SGB_010__k141_21780_43
   KEGG R02984; MetaNetX MNXR107867